Fatty acid synthesis in Prevotella bivia JCVIHMP010
Subsystem of AGORA2 Prevotella bivia JCVIHMP010, a genome-scale metabolic model of Prevotella bivia JCVIHMP010, version 2.01. It holds 99 reactions and 6 genes.
Reactions are grouped by the subsystem they have in other AGORA2 strains.

reaction | equation | compartment | EC | gene rule | PMID
3OAS2M3: 2-methylpropionyl-ACPmalonyl-[acyl-carrier-protein] C-acyltransferase (decarboxylating) | 2-methylpropionyl-ACP,isobutyryl-ACP + H+ + Malonyl-[acyl-carrier protein] → 4-methyl-3-oxo-pentanoyl-ACP + acyl carrier protein + CO2 | cytoplasm | 2.3.1.41 | HMPREF0648_RS03420 and HMPREF0648_RS09510 | -
3OAR4M5: 4-methyl-3-oxo-pentanoyl-ACPNADP+ oxidoreductase | 4-methyl-3-oxo-pentanoyl-ACP + H+ + NADPH ⇌ 4-methyl-3-hydroxy-pentanoyl-ACP + NADP+ | cytoplasm | 1.1.1.100 | HMPREF0648_RS06760 | -
3OAS3M4: 3-methylbutanoyl-ACPmalonyl-[acyl-carrier-protein] C-acyltransferase (decarboxylating) | 3-methylbutanoyl-ACP,isovaleryl-ACP + H+ + Malonyl-[acyl-carrier protein] → 5-methyl-3-oxo-hexanoyl-ACP + acyl carrier protein + CO2 | cytoplasm | 2.3.1.41 | HMPREF0648_RS09510 and HMPREF0648_RS03420 | -
3OAR5M6: 5-methyl-3-oxo-hexanoyl-ACPNADP+ oxidoreductase | 5-methyl-3-oxo-hexanoyl-ACP + H+ + NADPH ⇌ 5-methyl-3-hydroxy-hexanoyl-ACP + NADP+ | cytoplasm | 1.1.1.100 | HMPREF0648_RS06760 | -
3OAS4M3O6: 4-methyl-3-oxo-hexanoyl-ACPmalonyl-[acyl-carrier-protein] C-acyltransferase (decarboxylating) | 2-methylbutanoyl-ACP,2-methylbutyryl-ACP + H+ + Malonyl-[acyl-carrier protein] → 4-methyl-3-oxo-hexanoyl-ACP + acyl carrier protein + CO2 | cytoplasm | 2.3.1.41 | HMPREF0648_RS09510 and HMPREF0648_RS03420 | -
3OAR4M6: 4-methyl-3-oxo-hexanoyl-ACPNADP+ oxidoreductase | 4-methyl-3-oxo-hexanoyl-ACP + H+ + NADPH ⇌ 4-methyl-3-hydroxy-hexanoyl-ACP + NADP+ | cytoplasm | 1.1.1.100 | HMPREF0648_RS06760 | -
EAR10M11x: 10-methyl-trans-undec-2-enoyl-ACPNAD+ oxidoreductase (A-specific) | 10-methyl-trans-undec-2-enoyl-ACP + H+ + NADH → 10-methyl-undecanoyl-ACP + NAD+ | cytoplasm | 1.3.1.9 | HMPREF0648_RS08000 | -
3OAS10M11: 10-methyl-undecanoyl-ACPmalonyl-[acyl-carrier-protein] C-acyltransferase (decarboxylating) | 10-methyl-undecanoyl-ACP + H+ + Malonyl-[acyl-carrier protein] → 12-methyl-3-oxo-tridecanoyl-ACP + acyl carrier protein + CO2 | cytoplasm | 2.3.1.41 | HMPREF0648_RS09510 and HMPREF0648_RS03420 | -
3OAR12M13: 12-methyl-3-oxo-tridecanoyl-ACPNADP+ oxidoreductase | 12-methyl-3-oxo-tridecanoyl-ACP + H+ + NADPH ⇌ 12-methyl-3-hydroxy-tridecanoyl-ACP + NADP+ | cytoplasm | 1.1.1.100 | HMPREF0648_RS06760 | -
EAR10M12x: 10-methyl-trans-dodec-2-enoyl-ACPNAD+ oxidoreductase (A-specific) | 10-methyl-trans-dodec-2-enoyl-ACP + H+ + NADH → 10-methyl-dodecanoyl-ACP + NAD+ | cytoplasm | 1.3.1.9 | HMPREF0648_RS08000 | -
3OAS10M12: 10-methyl-dodecanoyl-ACPmalonyl-[acyl-carrier-protein] C-acyltransferase (decarboxylating) | 10-methyl-dodecanoyl-ACP + H+ + Malonyl-[acyl-carrier protein] → 12-methyl-3-oxo-tetra-decanoyl-ACP + acyl carrier protein + CO2 | cytoplasm | 2.3.1.41 | HMPREF0648_RS09510 and HMPREF0648_RS03420 | -
3OAR12M14: 12-methyl-3-oxo-tetra-decanoyl-ACPNADP+ oxidoreductase | 12-methyl-3-oxo-tetra-decanoyl-ACP + H+ + NADPH ⇌ 12-methyl-3-hydroxy-tetra-decanoyl-ACP + NADP+ | cytoplasm | 1.1.1.100 | HMPREF0648_RS06760 | -
EAR11M12x: 11-methyl-trans-dodec-2-enoyl-ACPNAD+ oxidoreductase (A-specific) | 11-methyl-trans-dodec-2-enoyl-ACP + H+ + NADH → 11-methyl-dodecanoyl-ACP + NAD+ | cytoplasm | 1.3.1.9 | HMPREF0648_RS08000 | -
3OAS11M12: 11-methyl-dodecanoyl-ACPmalonyl-[acyl-carrier-protein] C-acyltransferase (decarboxylating) | 11-methyl-dodecanoyl-ACP + H+ + Malonyl-[acyl-carrier protein] → 13-methyl-3-oxo-tetra-decanoyl-ACP + acyl carrier protein + CO2 | cytoplasm | 2.3.1.41 | HMPREF0648_RS03420 and HMPREF0648_RS09510 | -
3OAR13M14: 13-methyl-3-oxo-tetra-decanoyl-ACPNADP+ oxidoreductase | 13-methyl-3-oxo-tetra-decanoyl-ACP + H+ + NADPH ⇌ 13-methyl-3-hydroxy-tetra-decanoyl-ACP + NADP+ | cytoplasm | 1.1.1.100 | HMPREF0648_RS06760 | -
EAR12M13x: 12-methyl-trans-tridec-2-enoyl-ACPNAD+ oxidoreductase (A-specific) | 12-methyl-trans-tridec-2-enoyl-ACP + H+ + NADH → 12-methyl-tridecanoyl-ACP + NAD+ | cytoplasm | 1.3.1.9 | HMPREF0648_RS08000 | -
3OAS12M13: 12-methyl-tridecanoyl-ACPmalonyl-[acyl-carrier-protein] C-acyltransferase (decarboxylating) | 12-methyl-tridecanoyl-ACP + H+ + Malonyl-[acyl-carrier protein] → 14-methyl-3-oxo-pentadecanoyl-ACP + acyl carrier protein + CO2 | cytoplasm | 2.3.1.41 | HMPREF0648_RS03420 and HMPREF0648_RS09510 | -
3OAR14M15: 14-methyl-3-oxo-pentadecanoyl-ACPNADP+ oxidoreductase | 14-methyl-3-oxo-pentadecanoyl-ACP + H+ + NADPH ⇌ 14-methyl-3-hydroxy-pentadecanoyl-ACP + NADP+ | cytoplasm | 1.1.1.100 | HMPREF0648_RS06760 | -
EAR12M14x: 12-methyl-trans-tetra-dec-2-enoyl-ACPNAD+ oxidoreductase (A-specific) | 12-methyl-trans-tetra-dec-2-enoyl-ACP + H+ + NADH → 12-methyl-tetra-decanoyl-ACP + NAD+ | cytoplasm | 1.3.1.9 | HMPREF0648_RS08000 | -
3OAS12M14: 12-methyl-tetra-decanoyl-ACPmalonyl-[acyl-carrier-protein] C-acyltransferase (decarboxylating) | 12-methyl-tetra-decanoyl-ACP + H+ + Malonyl-[acyl-carrier protein] → 14-methyl-3-oxo-hexa-decanoyl-ACP + acyl carrier protein + CO2 | cytoplasm | 2.3.1.41 | HMPREF0648_RS09510 and HMPREF0648_RS03420 | -
3OAR14M16: 14-methyl-3-oxo-hexa-decanoyl-ACPNADP+ oxidoreductase | 14-methyl-3-oxo-hexa-decanoyl-ACP + H+ + NADPH ⇌ 14-methyl-3-hydroxy-hexa-decanoyl-ACP + NADP+ | cytoplasm | 1.1.1.100 | HMPREF0648_RS06760 | -
EAR13M14x: 13-methyl-trans-tetra-dec-2-enoyl-ACPNAD+ oxidoreductase (A-specific) | 13-methyl-trans-tetra-dec-2-enoyl-ACP + H+ + NADH → 13-methyl-tetra-decanoyl-ACP + NAD+ | cytoplasm | 1.3.1.9 | HMPREF0648_RS08000 | -
3OAS13M14: 13-methyl-tetra-decanoyl-ACPmalonyl-[acyl-carrier-protein] C-acyltransferase (decarboxylating) | 13-methyl-tetra-decanoyl-ACP + H+ + Malonyl-[acyl-carrier protein] → 15-methyl-3-oxo-hexa-decanoyl-ACP + acyl carrier protein + CO2 | cytoplasm | 2.3.1.41 | HMPREF0648_RS09510 and HMPREF0648_RS03420 | -
3OAR15M16: 15-methyl-3-oxo-hexa-decanoyl-ACPNADP+ oxidoreductase | 15-methyl-3-oxo-hexa-decanoyl-ACP + H+ + NADPH ⇌ 15-methyl-3-hydroxy-hexa-decanoyl-ACP + NADP+ | cytoplasm | 1.1.1.100 | HMPREF0648_RS06760 | -
EAR14M15x: 14-methyl-trans-pentadec-2-enoyl-ACPNAD+ oxidoreductase (A-specific) | 14-methyl-trans-pentadec-2-enoyl-ACP + H+ + NADH → 14-methyl-pentadecanoyl-ACP + NAD+ | cytoplasm | 1.3.1.9 | HMPREF0648_RS08000 | -
EAR14M16x: 14-methyl-trans-hexa-dec-2-enoyl-ACPNAD+ oxidoreductase (A-specific) | 14-methyl-trans-hexa-dec-2-enoyl-ACP + H+ + NADH → 14-methyl-hexa-decanoyl-ACP + NAD+ | cytoplasm | 1.3.1.9 | HMPREF0648_RS08000 | -
EAR15M16x: 15-methyl-trans-hexa-dec-2-enoyl-ACPNAD+ oxidoreductase (A-specific) | 15-methyl-trans-hexa-dec-2-enoyl-ACP + H+ + NADH → 15-methyl-hexa-decanoyl-ACP + NAD+ | cytoplasm | 1.3.1.9 | HMPREF0648_RS08000 | -
EAR4M5x: 4-methyl-trans-pent-2-enoyl-ACPNAD+ oxidoreductase (A-specific) | 4-methyl-trans-pent-2-enoyl-ACP + H+ + NADH → 4-methyl-pentanoyl-ACP + NAD+ | cytoplasm | 1.3.1.9 | HMPREF0648_RS08000 | -
3OAS4M5: 4-methyl-pentanoyl-ACPmalonyl-[acyl-carrier-protein] C-acyltransferase (decarboxylating) | 4-methyl-pentanoyl-ACP + H+ + Malonyl-[acyl-carrier protein] → 6-methyl-3-oxo-heptanoyl-ACP + acyl carrier protein + CO2 | cytoplasm | 2.3.1.41 | HMPREF0648_RS03420 and HMPREF0648_RS09510 | -
3OAR6M7: 6-methyl-3-oxo-heptanoyl-ACPNADP+ oxidoreductase | 6-methyl-3-oxo-heptanoyl-ACP + H+ + NADPH ⇌ 6-methyl-3-hydroxy-heptanoyl-ACP + NADP+ | cytoplasm | 1.1.1.100 | HMPREF0648_RS06760 | -
EAR4M6x: 4-methyl-trans-hex-2-enoyl-ACPNAD+ oxidoreductase (A-specific) | 4-methyl-trans-hex-2-enoyl-ACP + H+ + NADH → 4-methyl-hexanoyl-ACP + NAD+ | cytoplasm | 1.3.1.9 | HMPREF0648_RS08000 | -
3OAS4M6: 4-methyl-hexanoyl-ACPmalonyl-[acyl-carrier-protein] C-acyltransferase (decarboxylating) | 4-methyl-hexanoyl-ACP + H+ + Malonyl-[acyl-carrier protein] → 6-methyl-3-oxo-octanoyl-ACP + acyl carrier protein + CO2 | cytoplasm | 2.3.1.41 | HMPREF0648_RS03420 and HMPREF0648_RS09510 | -
3OAR6M8: 6-methyl-3-oxo-octanoyl-ACPNADP+ oxidoreductase | 6-methyl-3-oxo-octanoyl-ACP + H+ + NADPH ⇌ 6-methyl-3-hydroxy-octanoyl-ACP + NADP+ | cytoplasm | 1.1.1.100 | HMPREF0648_RS06760 | -
EAR5M6x: 5-methyl-trans-hex-2-enoyl-ACPNAD+ oxidoreductase (A-specific) | 5-methyl-trans-hex-2-enoyl-ACP + H+ + NADH → 5-methyl-hexanoyl-ACP + NAD+ | cytoplasm | 1.3.1.9 | HMPREF0648_RS08000 | -
3OAS5M6: 5-methyl-hexanoyl-ACPmalonyl-[acyl-carrier-protein] C-acyltransferase (decarboxylating) | 5-methyl-hexanoyl-ACP + H+ + Malonyl-[acyl-carrier protein] → 7-methyl-3-oxo-octanoyl-ACP + acyl carrier protein + CO2 | cytoplasm | 2.3.1.41 | HMPREF0648_RS09510 and HMPREF0648_RS03420 | -
3OAR7M8: 7-methyl-3-oxo-octanoyl-ACPNADP+ oxidoreductase | 7-methyl-3-oxo-octanoyl-ACP + H+ + NADPH ⇌ 7-methyl-3-hydroxy-octanoyl-ACP + NADP+ | cytoplasm | 1.1.1.100 | HMPREF0648_RS06760 | -
EAR6M7x: 6-methyl-trans-hept-2-enoyl-ACPNAD+ oxidoreductase (A-specific) | 6-methyl-trans-hept-2-enoyl-ACP + H+ + NADH → 6-methyl-heptanoyl-ACP + NAD+ | cytoplasm | 1.3.1.9 | HMPREF0648_RS08000 | -
3OAS6M7: 6-methyl-heptanoyl-ACPmalonyl-[acyl-carrier-protein] C-acyltransferase (decarboxylating) | 6-methyl-heptanoyl-ACP + H+ + Malonyl-[acyl-carrier protein] → 8-methyl-3-oxo-nonanoyl-ACP + acyl carrier protein + CO2 | cytoplasm | 2.3.1.41 | HMPREF0648_RS09510 and HMPREF0648_RS03420 | -
3OAR8M9: 8-methyl-3-oxo-nonanoyl-ACPNADP+ oxidoreductase | 8-methyl-3-oxo-nonanoyl-ACP + H+ + NADPH ⇌ 8-methyl-3-hydroxy-nonanoyl-ACP + NADP+ | cytoplasm | 1.1.1.100 | HMPREF0648_RS06760 | -
EAR6M8x: 6-methyl-trans-oct-2-enoyl-ACPNAD+ oxidoreductase (A-specific) | 6-methyl-trans-oct-2-enoyl-ACP + H+ + NADH → 6-methyl-octanoyl-ACP + NAD+ | cytoplasm | 1.3.1.9 | HMPREF0648_RS08000 | -
3OAS6M8: 6-methyl-octanoyl-ACPmalonyl-[acyl-carrier-protein] C-acyltransferase (decarboxylating) | 6-methyl-octanoyl-ACP + H+ + Malonyl-[acyl-carrier protein] → 8-methyl-3-oxo-decanoyl-ACP + acyl carrier protein + CO2 | cytoplasm | 2.3.1.41 | HMPREF0648_RS09510 and HMPREF0648_RS03420 | -
3OAR8M10: 8-methyl-3-oxo-decanoyl-ACPNADP+ oxidoreductase | 8-methyl-3-oxo-decanoyl-ACP + H+ + NADPH ⇌ 8-methyl-3-hydroxy-decanoyl-ACP + NADP+ | cytoplasm | 1.1.1.100 | HMPREF0648_RS06760 | -
EAR7M8x: 7-methyl-trans-oct-2-enoyl-ACPNAD+ oxidoreductase (A-specific) | 7-methyl-trans-oct-2-enoyl-ACP + H+ + NADH → 7-methyl-octanoyl-ACP + NAD+ | cytoplasm | 1.3.1.9 | HMPREF0648_RS08000 | -
3OAS7M8: 7-methyl-octanoyl-ACPmalonyl-[acyl-carrier-protein] C-acyltransferase (decarboxylating) | 7-methyl-octanoyl-ACP + H+ + Malonyl-[acyl-carrier protein] → 9-methyl-3-oxo-decanoyl-ACP + acyl carrier protein + CO2 | cytoplasm | 2.3.1.41 | HMPREF0648_RS03420 and HMPREF0648_RS09510 | -
3OAR9M10: 9-methyl-3-oxo-decanoyl-ACPNADP+ oxidoreductase | 9-methyl-3-oxo-decanoyl-ACP + H+ + NADPH ⇌ 9-methyl-3-hydroxy-decanoyl-ACP + NADP+ | cytoplasm | 1.1.1.100 | HMPREF0648_RS06760 | -
EAR8M10x: 8-methyl-trans-dec-2-enoyl-ACPNAD+ oxidoreductase (A-specific) | 8-methyl-trans-dec-2-enoyl-ACP + H+ + NADH → 8-methyl-decanoyl-ACP + NAD+ | cytoplasm | 1.3.1.9 | HMPREF0648_RS08000 | -
3OAS8M10: 8-methyl-decanoyl-ACPmalonyl-[acyl-carrier-protein] C-acyltransferase (decarboxylating) | 8-methyl-decanoyl-ACP + H+ + Malonyl-[acyl-carrier protein] → 10-methyl-3-oxo-dodecanoyl-ACP + acyl carrier protein + CO2 | cytoplasm | 2.3.1.41 | HMPREF0648_RS09510 and HMPREF0648_RS03420 | -
3OAR10M12: 10-methyl-3-oxo-dodecanoyl-ACPNADP+ oxidoreductase | 10-methyl-3-oxo-dodecanoyl-ACP + H+ + NADPH ⇌ 10-methyl-3-hydroxy-dodecanoyl-ACP + NADP+ | cytoplasm | 1.1.1.100 | HMPREF0648_RS06760 | -
EAR8M9x: 8-methyl-trans-non-2-enoyl-ACPNAD+ oxidoreductase (A-specific) | 8-methyl-trans-non-2-enoyl-ACP + H+ + NADH → 8-methyl-nonanoyl-ACP + NAD+ | cytoplasm | 1.3.1.9 | HMPREF0648_RS08000 | -
3OAS8M9: 8-methyl-nonanoyl-ACPmalonyl-[acyl-carrier-protein] C-acyltransferase (decarboxylating) | 8-methyl-nonanoyl-ACP + H+ + Malonyl-[acyl-carrier protein] → 10-methyl-3-oxo-undecanoyl-ACP + acyl carrier protein + CO2 | cytoplasm | 2.3.1.41 | HMPREF0648_RS09510 and HMPREF0648_RS03420 | -
3OAR10M11: 10-methyl-3-oxo-undecanoyl-ACPNADP+ oxidoreductase | 10-methyl-3-oxo-undecanoyl-ACP + H+ + NADPH ⇌ 10-methyl-3-hydroxy-undecanoyl-ACP + NADP+ | cytoplasm | 1.1.1.100 | HMPREF0648_RS06760 | -
EAR9M10x: 9-methyl-trans-dec-2-enoyl-ACPNAD+ oxidoreductase (A-specific) | 9-methyl-trans-dec-2-enoyl-ACP + H+ + NADH → 9-methyl-decanoyl-ACP + NAD+ | cytoplasm | 1.3.1.9 | HMPREF0648_RS08000 | -
3OAS9M10: 9-methyl-decanoyl-ACPmalonyl-[acyl-carrier-protein] C-acyltransferase (decarboxylating) | 9-methyl-decanoyl-ACP + H+ + Malonyl-[acyl-carrier protein] → 11-methyl-3-oxo-dodecanoyl-ACP + acyl carrier protein + CO2 | cytoplasm | 2.3.1.41 | HMPREF0648_RS03420 and HMPREF0648_RS09510 | -
3OAR11M12: 11-methyl-3-oxo-dodecanoyl-ACPNADP+ oxidoreductase | 11-methyl-3-oxo-dodecanoyl-ACP + H+ + NADPH ⇌ 11-methyl-3-hydroxy-dodecanoyl-ACP + NADP+ | cytoplasm | 1.1.1.100 | HMPREF0648_RS06760 | -
FACOAL140i: Fatty-Acid- Coenzyme A Ligase (Tetradecanoate) | ATP + CoA + tetradecanoate (n-C14:0) → AMP + Diphosphate + Tetradecanoyl-CoA (n-C14:0CoA) | cytoplasm | 6.2.1.3 | HMPREF0648_RS05125 or HMPREF0648_RS07995 | -
FACOAL160i: C160 Fatty Acid Activation | ATP + CoA + Hexadecanoate (n-C16:0) → AMP + Palmitoyl-CoA (n-C16:0CoA) + Diphosphate | cytoplasm | 6.2.1.3 | HMPREF0648_RS05125 or HMPREF0648_RS07995 | -
FACOAL161: Fatty-Acid- Coenzyme A Ligase (Hexadecenoate) | ATP + CoA + Hexadecenoate (n-C16:1) ⇌ AMP + Hexadecenoyl-CoA (n-C16:1CoA) + Diphosphate | cytoplasm | - | HMPREF0648_RS07995 or HMPREF0648_RS05125 | -
FACOAL180i: C180 Fatty Acid Activation | ATP + CoA + octadecanoate (n-C18:0) → AMP + Diphosphate + Stearoyl-CoA (n-C18:0CoA) | cytoplasm | 6.2.1.3 | HMPREF0648_RS05125 or HMPREF0648_RS07995 | -
FACOAL181i: C181 Fatty Acid Activation | ATP + CoA + octadecenoate (n-C18:1) → AMP + Octadecenoyl-CoA (n-C18:1CoA) + Diphosphate | cytoplasm | 6.2.1.3 | HMPREF0648_RS07995 or HMPREF0648_RS05125 | -
FACOALAI15: fatty-acid--CoA ligase (ANTEISO15) | ATP + CoA + Fatty acid (Anteiso-C15:0) ⇌ fa4coa,Anteiso-C15:0 CoA Anteisopentadecanoyl-CoA + AMP + Diphosphate | cytoplasm | 6.2.1.3 | HMPREF0648_RS05125 or HMPREF0648_RS07995 | -
FACOALI14: fatty-acid--CoA ligase (ISO14) | ATP + CoA + Fatty acid (Iso-C14:0) ⇌ AMP + fa1coa,Iso-C14:0 CoA Isotetradecanoyl-CoA + Diphosphate | cytoplasm | 6.2.1.3 | HMPREF0648_RS07995 or HMPREF0648_RS05125 | -
FACOALI15: fatty-acid--CoA ligase (ISO15) | ATP + CoA + Fatty acid (Iso-C15:0) ⇌ AMP + fa3coa,Iso-C15:0 CoA Isopentadecanoyl-CoA + Diphosphate | cytoplasm | 6.2.1.3 | HMPREF0648_RS05125 or HMPREF0648_RS07995 | -
FACOALI16: fatty-acid--CoA ligase (ISO16) | ATP + CoA + Fatty acid (iso-C16:0) ⇌ AMP + fa6coa,Iso-C16:0 CoA Isohexadecanoyl-CoA + Diphosphate | cytoplasm | 6.2.1.3 | HMPREF0648_RS07995 or HMPREF0648_RS05125 | -
KAS11: b-ketoacyl synthetase (Iso-C17:0) | 17 H+ + Isovaleryl-CoA + 6 Malonyl-CoA + 12 NADPH → 6 CO2 + 7 CoA + Fatty acid (Iso-C17:0) + 5 H2O + 12 NADP+ | cytoplasm | 2.3.1.41 | - | -
FACOALI17: fatty-acid--CoA ligase (ISO17) | ATP + CoA + Fatty acid (Iso-C17:0) ⇌ AMP + fa11coa, Iso-C17:0 CoA Isoheptadecanoyl-CoA + Diphosphate | cytoplasm | 6.2.1.3 | HMPREF0648_RS07995 or HMPREF0648_RS05125 | -
KAS12: b-ketoacyl synthetase (Anteiso-C17:0) | 2-methylbutanoyl-CoA(4-) + 17 H+ + 6 Malonyl-CoA + 12 NADPH → 6 CO2 + 7 CoA + Fatty acid (Anteiso-C17:0) + 5 H2O + 12 NADP+ | cytoplasm | 2.3.1.41 | - | -
FACOALAI17: fatty-acid--CoA ligase (ANTEISO17) | ATP + CoA + Fatty acid (Anteiso-C17:0) ⇌ fa12coa,Anteiso-C17:0 CoA Anteisoheptadecanoyl-CoA + AMP + Diphosphate | cytoplasm | 6.2.1.3 | HMPREF0648_RS07995 or HMPREF0648_RS05125 | -
KAS14: beta-ketoacyl-ACP synthase | Acetyl-ACP + H+ + Malonyl-[acyl-carrier protein] → acyl carrier protein + Acetoacetyl-ACP + CO2 | cytoplasm | 2.3.1.41 | HMPREF0648_RS09510 and HMPREF0648_RS03420 | -
3OAR40: 3-oxoacyl-[acyl-carrier-protein] reductase (n-C4:0) | Acetoacetyl-ACP + H+ + NADPH ⇌ (3R)-3-Hydroxyacyl-[acyl-carrier protein] + NADP+ | cytoplasm | 1.1.1.100 | HMPREF0648_RS06760 | -
3HAD40: 3-hydroxyacyl-[acyl-carrier-protein] dehydratase (n-C4:0) | (3R)-3-Hydroxyacyl-[acyl-carrier protein] → But-2-enoyl-[acyl-carrier protein] + H2O | cytoplasm | 4.2.1.59 | - | -
EAR40x: enoyl-[acyl-carrier-protein] reductase (NADH) (n-C4:0) | But-2-enoyl-[acyl-carrier protein] + H+ + NADH → Butyryl-ACP (n-C4:0ACP) + NAD+ | cytoplasm | 1.3.1.9 | HMPREF0648_RS08000 | -
3OAS60: 3-oxoacyl-[acyl-carrier-protein] synthase (n-C6:0) | Butyryl-ACP (n-C4:0ACP) + H+ + Malonyl-[acyl-carrier protein] → 3-Oxohexanoyl-[acyl-carrier protein] + acyl carrier protein + CO2 | cytoplasm | 2.3.1.41 | HMPREF0648_RS09510 and HMPREF0648_RS03420 | -
3OAR60: 3-oxoacyl-[acyl-carrier-protein] reductase (n-C6:0) | 3-Oxohexanoyl-[acyl-carrier protein] + H+ + NADPH ⇌ (R)-3-Hydroxyhexanoyl-[acyl-carrier protein] + NADP+ | cytoplasm | 1.1.1.100 | HMPREF0648_RS06760 | -
3HAD60: 3-hydroxyacyl-[acyl-carrier-protein] dehydratase (n-C6:0) | (R)-3-Hydroxyhexanoyl-[acyl-carrier protein] → H2O + trans-Hex-2-enoyl-[acyl-carrier protein] | cytoplasm | 4.2.1.59 | - | -
EAR60x: enoyl-[acyl-carrier-protein] reductase (NADH) (n-C6:0) | H+ + NADH + trans-Hex-2-enoyl-[acyl-carrier protein] → Hexanoyl-ACP (n-C6:0ACP) + NAD+ | cytoplasm | 1.3.1.9 | HMPREF0648_RS08000 | -
3OAS80: 3-oxoacyl-[acyl-carrier-protein] synthase (n-C8:0) | H+ + Hexanoyl-ACP (n-C6:0ACP) + Malonyl-[acyl-carrier protein] → 3-Oxooctanoyl-[acyl-carrier protein] + acyl carrier protein + CO2 | cytoplasm | 2.3.1.41 | HMPREF0648_RS03420 and HMPREF0648_RS09510 | -
3OAR80: 3-oxoacyl-[acyl-carrier-protein] reductase (n-C8:0) | 3-Oxooctanoyl-[acyl-carrier protein] + H+ + NADPH ⇌ (R)-3-Hydroxyoctanoyl-[acyl-carrier protein] + NADP+ | cytoplasm | 1.1.1.100 | HMPREF0648_RS06760 | -
3HAD80: 3-hydroxyacyl-[acyl-carrier-protein] dehydratase (n-C8:0) | (R)-3-Hydroxyoctanoyl-[acyl-carrier protein] → H2O + trans-Oct-2-enoyl-[acyl-carrier protein] | cytoplasm | 4.2.1.59 | - | -
EAR80x: enoyl-[acyl-carrier-protein] reductase (NADH) (n-C8:0) | H+ + NADH + trans-Oct-2-enoyl-[acyl-carrier protein] → NAD+ + Octanoyl-ACP (n-C8:0ACP) | cytoplasm | 1.3.1.9 | HMPREF0648_RS08000 | -
3OAS100: 3-oxoacyl-[acyl-carrier-protein] synthase (n-C10:0) | H+ + Malonyl-[acyl-carrier protein] + Octanoyl-ACP (n-C8:0ACP) → 3-Oxodecanoyl-[acyl-carrier protein] + acyl carrier protein + CO2 | cytoplasm | 2.3.1.41 | HMPREF0648_RS09510 and HMPREF0648_RS03420 | -
3OAR100: 3-oxoacyl-[acyl-carrier-protein] reductase (n-C10:0) | 3-Oxodecanoyl-[acyl-carrier protein] + H+ + NADPH ⇌ (R)-3-Hydroxydecanoyl-[acyl-carrier protein] + NADP+ | cytoplasm | 1.1.1.100 | HMPREF0648_RS06760 | -
3HAD100: 3-hydroxyacyl-[acyl-carrier-protein] dehydratase (n-C10:0) | (R)-3-Hydroxydecanoyl-[acyl-carrier protein] → H2O + trans-Dec-2-enoyl-[acyl-carrier protein] | cytoplasm | 4.2.1.59 | - | -
EAR100x: enoyl-[acyl-carrier-protein] reductase (NADH) (n-C10:0) | H+ + NADH + trans-Dec-2-enoyl-[acyl-carrier protein] → Decanoyl-ACP (n-C10:0ACP) + NAD+ | cytoplasm | 1.3.1.9 | HMPREF0648_RS08000 | -
3OAS120: 3-oxoacyl-[acyl-carrier-protein] synthase (n-C12:0) | Decanoyl-ACP (n-C10:0ACP) + H+ + Malonyl-[acyl-carrier protein] → 3-Oxododecanoyl-[acyl-carrier protein] + acyl carrier protein + CO2 | cytoplasm | 2.3.1.41 | HMPREF0648_RS03420 and HMPREF0648_RS09510 | -
3OAR120: 3-oxoacyl-[acyl-carrier-protein] reductase (n-C12:0) | 3-Oxododecanoyl-[acyl-carrier protein] + H+ + NADPH ⇌ (R)-3-Hydroxydodecanoyl-[acyl-carrier protein] + NADP+ | cytoplasm | 1.1.1.100 | HMPREF0648_RS06760 | -
3HAD120: 3-hydroxyacyl-[acyl-carrier-protein] dehydratase (n-C12:0) | (R)-3-Hydroxydodecanoyl-[acyl-carrier protein] → H2O + trans-Dodec-2-enoyl-[acyl-carrier protein] | cytoplasm | 4.2.1.59 | - | -
EAR120x: enoyl-[acyl-carrier-protein] reductase (NADH) (n-C12:0) | H+ + NADH + trans-Dodec-2-enoyl-[acyl-carrier protein] → Dodecanoyl-ACP (n-C12:0ACP) + NAD+ | cytoplasm | 1.3.1.9 | HMPREF0648_RS08000 | -
3OAS140: 3-oxoacyl-[acyl-carrier-protein] synthase (n-C14:0) | Dodecanoyl-ACP (n-C12:0ACP) + H+ + Malonyl-[acyl-carrier protein] → 3-Oxotetradecanoyl-[acyl-carrier protein] + acyl carrier protein + CO2 | cytoplasm | 2.3.1.41 | HMPREF0648_RS03420 and HMPREF0648_RS09510 | -
3OAR140: 3-oxoacyl-[acyl-carrier-protein] reductase (n-C14:0) | 3-Oxotetradecanoyl-[acyl-carrier protein] + H+ + NADPH ⇌ (R)-3-Hydroxytetradecanoyl-[acyl-carrier protein] + NADP+ | cytoplasm | 1.1.1.100 | HMPREF0648_RS06760 | -
3HAD140: 3-hydroxyacyl-[acyl-carrier-protein] dehydratase (n-C14:0) | (R)-3-Hydroxytetradecanoyl-[acyl-carrier protein] → H2O + trans-Tetradec-2-enoyl-[acyl-carrier protein] | cytoplasm | 4.2.1.59 | - | -
EAR140x: enoyl-[acyl-carrier-protein] reductase (NADH) (n-C14:0) | H+ + NADH + trans-Tetradec-2-enoyl-[acyl-carrier protein] → Myristoyl-ACP (n-C14:0ACP) + NAD+ | cytoplasm | 1.3.1.9 | HMPREF0648_RS08000 | -
3OAS160: 3-oxoacyl-[acyl-carrier-protein] synthase (n-C16:0) | H+ + Malonyl-[acyl-carrier protein] + Myristoyl-ACP (n-C14:0ACP) → 3-Oxohexadecanoyl-[acyl-carrier protein] + acyl carrier protein + CO2 | cytoplasm | 2.3.1.41 | HMPREF0648_RS09510 and HMPREF0648_RS03420 | -
3OAR160: 3-oxoacyl-[acyl-carrier-protein] reductase (n-C16:0) | 3-Oxohexadecanoyl-[acyl-carrier protein] + H+ + NADPH ⇌ R-3-hydroxypalmitoyl-[acyl-carrier protein] + NADP+ | cytoplasm | 1.1.1.100 | HMPREF0648_RS06760 | -
3HAD160: 3-hydroxyacyl-[acyl-carrier-protein] dehydratase (n-C16:0) | R-3-hydroxypalmitoyl-[acyl-carrier protein] → H2O + trans-Hexadec-2-enoyl-[acyl-carrier protein] | cytoplasm | 4.2.1.59 | - | -
EAR160x: enoyl-[acyl-carrier-protein] reductase (NADH) (n-C16:0) | H+ + NADH + trans-Hexadec-2-enoyl-[acyl-carrier protein] → NAD+ + Palmitoyl-ACP (n-C16:0ACP) | cytoplasm | 1.3.1.9 | HMPREF0648_RS08000 | -
3OAS180: 3-oxoacyl-[acyl-carrier-protein] synthase (n-C18:0) | H+ + Malonyl-[acyl-carrier protein] + Palmitoyl-ACP (n-C16:0ACP) → 3-Oxooctadecanoyl-[acyl-carrier protein] + acyl carrier protein + CO2 | cytoplasm | 2.3.1.41 | HMPREF0648_RS09510 and HMPREF0648_RS03420 | -
3OAR180: 3-oxoacyl-[acyl-carrier-protein] reductase (n-C18:0) | 3-Oxooctadecanoyl-[acyl-carrier protein] + H+ + NADPH ⇌ (R)-3-Hydroxyoctadecanoyl-[acyl-carrier protein] + NADP+ | cytoplasm | 1.1.1.100 | HMPREF0648_RS06760 | -
3HAD180: 3-hydroxyacyl-[acyl-carrier-protein] dehydratase (n-C18:0) | (R)-3-Hydroxyoctadecanoyl-[acyl-carrier protein] → H2O + trans-octadec-2-enoyl-[acyl-carrier protein] | cytoplasm | 4.2.1.59 | - | -
EAR180x: enoyl-[acyl-carrier-protein] reductase (NADH) (n-C18:0) | H+ + NADH + trans-octadec-2-enoyl-[acyl-carrier protein] → NAD+ + Octadecanoyl-ACP (n-C18:0ACP) | cytoplasm | 1.3.1.9 | HMPREF0648_RS08000 | -

Genes: HMPREF0648_RS06760, HMPREF0648_RS09510, HMPREF0648_RS03420, HMPREF0648_RS08000, HMPREF0648_RS05125, HMPREF0648_RS07995